KBase model GCF_000233915.3: Glyoxylate and dicarboxylate metabolism
Organism: Pseudoxanthomonas spadix BD-a59
10 reactions and 15 genes.
The model file names no subsystems; reactions are grouped by the subsystem or pathway that their identifiers have in BiGG, VMH, KEGG or MetaCyc, so a group may be only a fragment of its pathway.

reaction | equation | compartment | EC | gene rule | PMID
rxn00336_c0: isocitrate glyoxylate-lyase (succinate-forming) | Isocitrate ⇌ Succinate + Glyoxalate | cytosol | 4.1.3.1 | DSC_RS14750 | -
rxn00324_c0: Glycolate:NADP+ oxidoreductase | NADP + Glycolate ⇌ NADPH + Glyoxalate + H+ | cytosol | 1.1.1.26, 1.1.1.79 | DSC_RS05915 | -
rxn00512_c0: Glycolate:NAD+ oxidoreductase | NAD + Glycolate ⇌ NADH + Glyoxalate + H+ | cytosol | 1.1.1.26, 1.1.1.29, 1.1.99.14 | DSC_RS05915 | -
rxn05734_c0: aldehyde dehydrogenase (glyoxylate, NAD) | H2O + NAD + Glyoxalate ⇌ NADH + 2 H+ + Oxalate | cytosol | - | DSC_RS07825 and DSC_RS00635 and DSC_RS06390 | -
rxn00328_c0: 4-hydroxy-2-oxoglutarate glyoxylate-lyase (pyruvate-forming) | 4-Hydroxy-2-oxoglutarate ⇌ Pyruvate + Glyoxalate | cytosol | 4.1.3.16, 4.1.3.42 | DSC_RS06735 | -
rxn01453_c0: (R)-3-Hydroxybutanoyl-CoA:NADP+ oxidoreductase | NADP + (R)-3-Hydroxybutanoyl-CoA ⇌ NADPH + H+ + Acetoacetyl-CoA | cytosol | 1.1.1.36 | DSC_RS07055 and DSC_RS07230 | -
rxn00006_c0: hydrogen-peroxide:hydrogen-peroxide oxidoreductase | 2 H2O2 → 2 H2O + O2 | cytosol | 1.11.1.21, 1.11.1.6 | DSC_RS05535 and DSC_RS06255 and DSC_RS15460 and DSC_RS12765 | -
rxn00691_c0: 10-Formyltetrahydrofolate amidohydrolase | H2O + 10-Formyltetrahydrofolate → Formate + H+ + Tetrahydrofolate | cytosol | 3.5.1.10 | DSC_RS15435 | -
rxn00980_c0: 2-Phosphoglycolate phosphohydrolase | H2O + 2-Phosphoglycolate → Phosphate + Glycolate | cytosol | 3.1.3.18 | DSC_RS12035 and DSC_RS13225 | -
rxn00979_c0: glycolaldehyde:NAD+ oxidoreductase | H2O + NAD + Glycolaldehyde → NADH + 2 H+ + Glycolate | cytosol | 1.2.1.21 | - | -

Genes: DSC_RS14750, DSC_RS05915, DSC_RS07055, DSC_RS07230, DSC_RS07825, DSC_RS00635, DSC_RS06390, DSC_RS05535, DSC_RS06255, DSC_RS15460, DSC_RS12765, DSC_RS06735, DSC_RS15435, DSC_RS12035, DSC_RS13225